One subsystem of Model Exported from COBRA Toolbox (medeirosfilho1/Integration-paeruginosa), a genome-scale metabolic model of Pseudomonas aeruginosa PAO1: 21 reactions and 7 genes.
The model file names no subsystems; reactions are grouped by the subsystem or pathway that their identifiers have in BiGG, VMH, KEGG or MetaCyc, so a group may be only a fragment of its pathway.

1. COBALTt
   Co2+ [cytoplasm] + H+ [extracellular] -> H+ [cytoplasm] + Co2+ [extracellular]
   Genes: czcA [PA2520] and czcB [PA2521] and czcC [PA2522]

2. ILEt2
   H+ [extracellular] + L-Isoleucine [extracellular] -> H+ [cytoplasm] + L-Isoleucine [cytoplasm]
   Genes: braZ [PA1971]

3. CO2 transporter via diffusion
   CO2 [cytoplasm] -> CO2 [extracellular]

4. CO2 transporter via diffusion
   CO2 [extracellular] -> CO2 [cytoplasm]

5. O2 transport  diffusion
   O2 [cytoplasm] -> O2 [extracellular]

6. O2 transport  diffusion
   O2 [extracellular] -> O2 [cytoplasm]

7. L-aspartate transport via Na, H symport and K antiport
   L-Aspartate [extracellular] + H+ [extracellular] -> L-Aspartate [cytoplasm] + H+ [cytoplasm]
   Genes: gltP [PA5479]

8. L-aspartate transport via Na, H symport and K antiport
   L-Aspartate [cytoplasm] + H+ [cytoplasm] -> L-Aspartate [extracellular] + H+ [extracellular]
   Genes: gltP [PA5479]

9. GLUt2
   L-Glutamate [extracellular] + H+ [extracellular] -> L-Glutamate [cytoplasm] + H+ [cytoplasm]
   Genes: gltS [PA3176]

10. Glutamate transport via Na, H symport and K antiport
   L-Glutamate [cytoplasm] + H+ [cytoplasm] -> L-Glutamate [extracellular] + H+ [extracellular]
   Genes: gltP [PA5479]

11. Glutamate transport via Na, H symport and K antiport
   L-Glutamate [extracellular] + H+ [extracellular] -> L-Glutamate [cytoplasm] + H+ [cytoplasm]
   Genes: gltP [PA5479]

12. Urea reversible transport via proton symport  2 H
   2 H+ [extracellular] + Urea CH4N2O [extracellular] -> 2 H+ [cytoplasm] + Urea CH4N2O [cytoplasm]
   Genes: PA1497

13. Urea reversible transport via proton symport  2 H
   2 H+ [cytoplasm] + Urea CH4N2O [cytoplasm] -> 2 H+ [extracellular] + Urea CH4N2O [extracellular]
   Genes: PA1497

14. Calcium (Ca+2) transport via diffusion (extracellular to periplasm), EC 3.6.3.8
   Calcium [periplasm] -> Calcium [extracellular]

15. Calcium (Ca+2) transport via diffusion (extracellular to periplasm), EC 3.6.3.8
   Calcium [extracellular] -> Calcium [periplasm]

16. Glycoaldehydye reversible transport
   Glycolaldehyde [cytoplasm] -> Glycolaldehyde [extracellular]

17. Glycoaldehydye reversible transport
   Glycolaldehyde [extracellular] -> Glycolaldehyde [cytoplasm]

18. N2t_b
   Nitrogen [extracellular] -> Nitrogen [cytoplasm]

19. N2t_f
   Nitrogen [cytoplasm] -> Nitrogen [extracellular]

20. Pyruvate transport in via proton symport
   H+ [cytoplasm] + Pyruvate [cytoplasm] -> H+ [extracellular] + Pyruvate [extracellular]

21. Pyruvate transport in via proton symport
   H+ [extracellular] + Pyruvate [extracellular] -> H+ [cytoplasm] + Pyruvate [cytoplasm]

Genes: gltP, czcA, czcB, czcC, gltS, braZ, PA1497

Subsystem: Transport, extracellular